Riboflavin metabolism in Staphylococcus capitis
Subsystem of 29388.310 (emmamglass/ProbioticsAndWomensHealth), a genome-scale metabolic model of Staphylococcus capitis. It holds 10 reactions and 16 genes.
The model file names no subsystems; reactions are grouped by the subsystem or pathway that their identifiers have in BiGG, VMH, KEGG or MetaCyc, so a group may be only a fragment of its pathway.
Gene identifiers with a prefix, such as scap:AYP1020_1047, appear to be sequence matches in KEGG and can belong to other species.

reaction | equation | compartment | EC | gene rule | PMID
3,4-Dihydroxy-2-butanone 4-phosphate synthase | D-Ribulose5-phosphate → Formate + 3-4-dihydroxy-2-butanone4-phosphate + H+ | cytosol | 4.1.99.12 | scap:AYP1020_1047 | -
5-amino-6-(D-ribitylamino)uracil butanedionetransferase | 4--1-D-Ribitylamino-5-aminouracil + 3-4-dihydroxy-2-butanone4-phosphate → 2 H2O + Phosphate + H+ + 6-7-Dimethyl-8--1-D-ribityllumazine | cytosol | 2.5.1.78 | scap:AYP1020_1046 | -
6,7-Dimethyl-8-(1-D-ribityl)lumazine:6,7-dimethyl-8-(1-D-ribityl) | 2 6-7-Dimethyl-8--1-D-ribityllumazine + H+ → Riboflavin + 4--1-D-Ribitylamino-5-aminouracil | cytosol | 2.5.1.9 | scap:AYP1020_1048 | -
ATP:riboflavin 5'-phosphotransferase | ATP + Riboflavin ⇌ ADP + FMN | cytosol | 2.7.1.26 | sbr:SY1_23010 or scap:AYP1020_0581 or clo:HMPREF0868_0253 | -
Fmn Hydrolase | FMN + H2O → Riboflavin + Phosphate + H+ | cytosol | 3.1.3.-, 3.1.3.102, 3.1.3.2 | erm:EYR00_04730 or skl:C7J89_03665 | -
ATP:FMN adenylyltransferase | ATP + FMN → PPi + FAD | cytosol | 2.7.7.2 | sbr:SY1_23010 or scap:AYP1020_0581 or clo:HMPREF0868_0253 | -
GTP 7,8-8,9-dihydrolase (diphosphate-forming) | 3 H2O + GTP → 2,5-Diamino-6-(5'-phosphoribosylamino)-4-pyrimidineone + PPi + Formate + 3 H+ | cytosol | 3.5.4.25 | scap:AYP1020_1047 or arn:CGK93_10245 | -
2,5-Diamino-6-hydroxy-4-(5-phosphoribosylamino)-pyrimidine 2-aminohydrolase | H2O + H+ + 2,5-Diamino-6-(5'-phosphoribosylamino)-4-pyrimidineone → 5-Amino-6--5-phosphoribosylaminouracil + NH3 | cytosol | 3.5.4.26 | scap:AYP1020_1049 | -
5-Amino-6-(5-Phosphoribitylamino)Uracil:Nadp+ 1'-Oxidoreductase | NADP + 5-Amino-6--5-phosphoribitylaminouracil ⇌ NADPH + H+ + 5-Amino-6--5-phosphoribosylaminouracil | cytosol | 1.1.1.193 | scap:AYP1020_1049 | -
5-amino-6-(5-phosphoribitylamino)uracil phosphatase | 5-Amino-6--5-phosphoribitylaminouracil + H2O → 4--1-D-Ribitylamino-5-aminouracil + Phosphate | cytosol | 3.1.3.-, 3.1.3.104 | erm:EYR00_04730 or vat:B7L28_00140 or lpk:LACPI_1550 or skl:C7J89_03665 or mkc:kam1_59 or phc:BBI08_12110 or scap:AYP1020_0241 or ptl:AOT13_15145 | -